Pathway: Biosynthesis of secondary metabolites - Pandoraea norimbergensis (part 2 of 3)
KEGG pathway pnr01110
Organism: Pandoraea norimbergensis (Prokaryotes > Bacteria > Betaproteobacteria > Pandoraea)
Derived from the reference map by orthology, which does not show that the pathway is active here.

C5 isoprenoid biosynthesis, non-mevalonate pathway (module M00096, partly present):
6) 2-C-Methyl-D-erythritol 2,4-cyclodiphosphate <=> 1-Hydroxy-2-methyl-2-butenyl 4-diphosphate. 2-C-Methyl-D-erythritol 2,4-cyclodiphosphate + 2 Reduced ferredoxin <=> 1-Hydroxy-2-methyl-2-butenyl 4-diphosphate + H2O + 2 Oxidized ferredoxin (R08689, EC 1.17.7.1). Catalysed by (E)-4-hydroxy-3-methylbut-2-enyl-diphosphate synthase: AT302_23980. Alternatively: 1-Hydroxy-2-methyl-2-butenyl 4-diphosphate + H2O + Oxidized flavodoxin <=> 2-C-Methyl-D-erythritol 2,4-cyclodiphosphate + Reduced flavodoxin (R10859, EC 1.17.7.3). Catalysed by (E)-4-hydroxy-3-methylbut-2-enyl-diphosphate synthase: AT302_23980.
7) 1-Hydroxy-2-methyl-2-butenyl 4-diphosphate <=> Isopentenyl diphosphate. 1-Hydroxy-2-methyl-2-butenyl 4-diphosphate + 2 Reduced ferredoxin + 2 H+ <=> Isopentenyl diphosphate + 2 Oxidized ferredoxin + H2O (R05884, EC 1.17.7.4). Catalysed by 4-hydroxy-3-methylbut-2-en-1-yl diphosphate reductase: AT302_02645, AT302_26675.
8) Isopentenyl diphosphate <=> Dimethylallyl diphosphate. Reaction R01123. No gene is listed for this step.

Lysine biosynthesis, DAP aminotransferase pathway, aspartate => lysine (module M00527, partly present):
1) L-Aspartate <=> 4-Phospho-L-aspartate. Reaction R00480 (AT302_24190), as in step 1 of module M00018.
2) 4-Phospho-L-aspartate <=> L-Aspartate 4-semialdehyde. Reaction R02291 (AT302_24385), as in step 2 of module M00018.
3) L-Aspartate 4-semialdehyde <=> (2S,4S)-4-Hydroxy-2,3,4,5-tetrahydrodipicolinate. L-Aspartate 4-semialdehyde + Pyruvate <=> (2S,4S)-4-Hydroxy-2,3,4,5-tetrahydrodipicolinate + H2O (R10147, EC 4.3.3.7). Catalysed by 4-hydroxy-tetrahydrodipicolinate synthase: AT302_00450, AT302_01230, AT302_18985, AT302_19240, AT302_24745.
4) (2S,4S)-4-Hydroxy-2,3,4,5-tetrahydrodipicolinate <=> 2,3,4,5-Tetrahydrodipicolinate. 2,3,4,5-Tetrahydrodipicolinate + NAD+ + H2O <=> (2S,4S)-4-Hydroxy-2,3,4,5-tetrahydrodipicolinate + NADH + H+ (R04198, EC 1.17.1.8). Catalysed by 4-hydroxy-tetrahydrodipicolinate reductase: AT302_04880. Alternatively: 2,3,4,5-Tetrahydrodipicolinate + NADP+ + H2O <=> (2S,4S)-4-Hydroxy-2,3,4,5-tetrahydrodipicolinate + NADPH + H+ (R04199, EC 1.17.1.8). Catalysed by 4-hydroxy-tetrahydrodipicolinate reductase: AT302_04880.
5) 2,3,4,5-Tetrahydrodipicolinate <=> LL-2,6-Diaminoheptanedioate. Reaction R07613. No gene is listed for this step.
6) LL-2,6-Diaminoheptanedioate <=> meso-2,6-Diaminoheptanedioate (R02735, EC 5.1.1.7). Catalysed by diaminopimelate epimerase: AT302_09125.
7) meso-2,6-Diaminoheptanedioate <=> L-Lysine. meso-2,6-Diaminoheptanedioate <=> L-Lysine + CO2 (R00451, EC 4.1.1.20). Catalysed by diaminopimelate decarboxylase: AT302_06305.

Shikimate pathway, phosphoenolpyruvate + erythrose-4P => chorismate (module M00022, partly present):
1) Phosphoenolpyruvate + D-Erythrose 4-phosphate <=> 2-Dehydro-3-deoxy-D-arabino-heptonate 7-phosphate. Phosphoenolpyruvate + D-Erythrose 4-phosphate + H2O <=> 2-Dehydro-3-deoxy-D-arabino-heptonate 7-phosphate + Orthophosphate (R01826, EC 2.5.1.54). Catalysed by 3-deoxy-7-phosphoheptulonate synthase: AT302_03195.
2) 2-Dehydro-3-deoxy-D-arabino-heptonate 7-phosphate <=> 3-Dehydroquinate. 2-Dehydro-3-deoxy-D-arabino-heptonate 7-phosphate <=> 3-Dehydroquinate + Orthophosphate (R03083, EC 4.2.3.4). Catalysed by 3-dehydroquinate synthase: AT302_06270.
3) 3-Dehydroquinate <=> 3-Dehydroshikimate. 3-Dehydroquinate <=> 3-Dehydroshikimate + H2O (R03084, EC 4.2.1.10). Catalysed by 3-dehydroquinate dehydratase II: AT302_01790, AT302_05020.
4) 3-Dehydroshikimate <=> Shikimate. Shikimate + NADP+ <=> 3-Dehydroshikimate + NADPH + H+ (R02413, EC 1.1.1.25). Catalysed by shikimate dehydrogenase: AT302_04980.
5) Shikimate <=> Shikimate 3-phosphate. Reaction R02412. No gene is listed for this step.
6) Shikimate 3-phosphate <=> 5-O-(1-Carboxyvinyl)-3-phosphoshikimate. Phosphoenolpyruvate + Shikimate 3-phosphate <=> Orthophosphate + 5-O-(1-Carboxyvinyl)-3-phosphoshikimate (R03460, EC 2.5.1.19). Catalysed by 3-phosphoshikimate 1-carboxyvinyltransferase: AT302_00795.
7) 5-O-(1-Carboxyvinyl)-3-phosphoshikimate <=> Chorismate. 5-O-(1-Carboxyvinyl)-3-phosphoshikimate <=> Chorismate + Orthophosphate (R01714, EC 4.2.3.5). Catalysed by chorismate synthase: AT302_17170.

Ornithine-ammonia cycle (module M00978, partly present):
1) Ammonia <=> L-Glutamine. ATP + L-Glutamate + Ammonia <=> ADP + Orthophosphate + L-Glutamine (R00253, EC 6.3.1.2). Catalysed by glutamine synthetase: AT302_23560.
2) L-Glutamine <=> Carbamoyl phosphate. 2 ATP + L-Glutamine + HCO3- + H2O <=> 2 ADP + Orthophosphate + L-Glutamate + Carbamoyl phosphate (R00575, EC 6.3.5.5). Catalysed by carbamoyl-phosphate synthase large subunit: AT302_15665; carbamoyl-phosphate synthase small subunit: AT302_15655.
3) Carbamoyl phosphate <=> L-Citrulline. Carbamoyl phosphate + L-Ornithine <=> Orthophosphate + L-Citrulline (R01398, EC 2.1.3.3). Catalysed by ornithine carbamoyltransferase: AT302_02920.
4) L-Citrulline <=> N-(L-Arginino)succinate. ATP + L-Citrulline + L-Aspartate <=> AMP + Diphosphate + N-(L-Arginino)succinate (R01954, EC 6.3.4.5). Catalysed by argininosuccinate synthase: AT302_09900.
5) N-(L-Arginino)succinate <=> L-Arginine. N-(L-Arginino)succinate <=> Fumarate + L-Arginine (R01086, EC 4.3.2.1). Catalysed by argininosuccinate lyase: AT302_00535, AT302_20340, AT302_20725, AT302_20890.
6) L-Arginine <=> CO2 + Ammonia. Reaction R13308. No gene is listed for this step.

C10-C20 isoprenoid biosynthesis, bacteria (module M00364, partly present):
1) Dimethylallyl diphosphate + Isopentenyl diphosphate <=> Geranyl diphosphate. Dimethylallyl diphosphate + Isopentenyl diphosphate <=> Diphosphate + Geranyl diphosphate (R01658, EC 2.5.1.1). Catalysed by farnesyl diphosphate synthase: AT302_16055.
2) Geranyl diphosphate + Isopentenyl diphosphate <=> trans,trans-Farnesyl diphosphate. Geranyl diphosphate + Isopentenyl diphosphate <=> Diphosphate + trans,trans-Farnesyl diphosphate (R02003, EC 2.5.1.10). Catalysed by farnesyl diphosphate synthase: AT302_16055.
3) trans,trans-Farnesyl diphosphate + Isopentenyl diphosphate <=> Geranylgeranyl diphosphate. Reaction R02061. No gene is listed for this step.

Further reactions:
  3-Oxo-OPC8-CoA <=> OPC6-CoA. OPC6-CoA + Acetyl-CoA <=> CoA + 3-Oxo-OPC8-CoA (R07891, EC 2.3.1.16). Catalysed by acetyl-CoA acyltransferase: AT302_12725.
  3-Oxo-OPC6-CoA <=> OPC4-CoA. OPC4-CoA + Acetyl-CoA <=> CoA + 3-Oxo-OPC6-CoA (R07895, EC 2.3.1.16). Catalysed by acetyl-CoA acyltransferase: AT302_12725.
  3-Oxo-OPC4-CoA <=> (+)-7-Isojasmonic acid CoA. (+)-7-Isojasmonic acid CoA + Acetyl-CoA <=> CoA + 3-Oxo-OPC4-CoA (R07899, EC 2.3.1.16). Catalysed by acetyl-CoA acyltransferase: AT302_12725.
  Geranylgeranyl diphosphate <=> Prephytoene diphosphate. 2 Geranylgeranyl diphosphate <=> Diphosphate + Prephytoene diphosphate (R02065, EC 2.5.1.32). Catalysed by 15-cis-phytoene synthase: AT302_17900.
  Prephytoene diphosphate <=> 15-cis-Phytoene. Prephytoene diphosphate <=> Diphosphate + 15-cis-Phytoene (R04218, EC 2.5.1.32). Catalysed by 15-cis-phytoene synthase: AT302_17900.
  Acetyl-CoA <=> Acetoacetyl-CoA. 2 Acetyl-CoA <=> CoA + Acetoacetyl-CoA (R00238, EC 2.3.1.16, 2.3.1.9). Catalysed by acetyl-CoA C-acetyltransferase: AT302_02130, AT302_10255, AT302_17750, AT302_17775, AT302_18240; acetyl-CoA acyltransferase: AT302_12725.
  trans-Anhydromevalonate 5-phosphate <=> Isopentenyl phosphate. trans-Anhydromevalonate 5-phosphate <=> Isopentenyl phosphate + CO2 (R12895, EC 4.1.1.126). Catalysed by flavin prenyltransferase: AT302_05600.
  5-Methylphenazine-1-carboxylate <=> Pyocyanine. 5-Methylphenazine-1-carboxylate + NADH + Oxygen <=> Pyocyanine + NAD+ + CO2 + H2O (R11346, EC 1.14.13.218). Catalysed by 5-methylphenazine-1-carboxylate 1-monooxygenase: AT302_01670.
  Demethylmenaquinol <=> Menaquinol. Demethylmenaquinol + S-Adenosyl-L-methionine <=> Menaquinol + S-Adenosyl-L-homocysteine (R09736, EC 2.1.1.163). Catalysed by demethylmenaquinone methyltransferase / 2-methoxy-6-polyprenyl-1,4-benzoquinol methylase: AT302_12650.
  D-Fructose 6-phosphate <=> D-Mannose 6-phosphate. D-Mannose 6-phosphate <=> D-Fructose 6-phosphate (R00772, EC 5.3.1.8). Catalysed by mannose-1-phosphate guanylyltransferase / mannose-6-phosphate isomerase: AT302_07080.
  D-Mannose 6-phosphate <=> D-Mannose 1-phosphate (R01818, EC 5.4.2.8). Catalysed by phosphomannomutase / phosphoglucomutase: AT302_04425.
  D-Mannose 1-phosphate <=> GDP-mannose. GTP + D-Mannose 1-phosphate <=> Diphosphate + GDP-mannose (R00885, EC 2.7.7.13). Catalysed by mannose-1-phosphate guanylyltransferase / mannose-6-phosphate isomerase: AT302_07080.
  Uroporphyrinogen III <=> Precorrin 2. 2 S-Adenosyl-L-methionine + Uroporphyrinogen III <=> 2 S-Adenosyl-L-homocysteine + Precorrin 2 (R03194, EC 2.1.1.107). Catalysed by uroporphyrin-III C-methyltransferase: AT302_00950, AT302_01930.
  Anthranilate <=> Anthraniloyl-CoA. ATP + Anthranilate + CoA <=> AMP + Diphosphate + Anthraniloyl-CoA (R00982, EC 6.2.1.32). Catalysed by 2-aminobenzoate-CoA ligase: AT302_15610.
  Anthraniloyl-CoA <=> 2-Methylquinolin-4-ol. Anthraniloyl-CoA + 2 Malonyl-CoA <=> 2-Methylquinolin-4-ol + 3 CO2 + 3 CoA (R12049, EC 2.3.1.-). Catalysed by acyl carrier protein: AT302_03685.
  Indoleglycerol phosphate <=> Indole. Indoleglycerol phosphate <=> Indole + D-Glyceraldehyde 3-phosphate (R02340, EC 4.2.1.20). Catalysed by tryptophan synthase alpha chain: AT302_24355; tryptophan synthase beta chain: AT302_24365.
  L-Methionine <=> S-Adenosyl-L-methionine. Orthophosphate + Diphosphate + S-Adenosyl-L-methionine <=> ATP + L-Methionine + H2O (R00177, EC 2.5.1.6). Catalysed by S-adenosylmethionine synthetase: AT302_09115.
  L-4-Hydroxyphenylglycine + L-Arginine + L-Serine <=> Nocardicin G. 5 ATP + 3 L-4-Hydroxyphenylglycine + L-Arginine + L-Serine + H2O <=> 5 AMP + 5 Diphosphate + Nocardicin G + L-4-Hydroxyphenylglycyl-L-arginine (R10880). Catalysed by MbtH protein: AT302_20495.
  Phosphoenolpyruvate <=> 3-Phosphonopyruvate (R00661, EC 5.4.2.9). Catalysed by phosphoenolpyruvate phosphomutase: AT302_26645.
  3-Phosphonopyruvate <=> Phosphonoacetaldehyde. 3-Phosphonopyruvate <=> Phosphonoacetaldehyde + CO2 (R04053, EC 4.1.1.82). Catalysed by phosphonopyruvate decarboxylase: AT302_26650.
  Prephenate <=> L-Arogenate. Oxaloacetate + L-Arogenate <=> L-Aspartate + Prephenate (R01731, EC 2.6.1.57). Catalysed by aromatic-amino-acid transaminase: AT302_06560, AT302_12065, AT302_24980.
  L-Arogenate <=> L-Phenylalanine. L-Arogenate <=> L-Phenylalanine + H2O + CO2 (R00691, EC 4.2.1.51, 4.2.1.91). Catalysed by cyclohexadienyl dehydratase: AT302_07245; chorismate mutase / prephenate dehydratase: AT302_00805, AT302_16135.
  L-Glutamate + L-Cysteine => gamma-L-Glutamyl-L-cysteine. ATP + L-Glutamate + L-Cysteine <=> ADP + Orthophosphate + gamma-L-Glutamyl-L-cysteine (R00894, EC 6.3.2.2). Catalysed by glutamate---cysteine ligase: AT302_10725, AT302_17510.
  L-Histidine => Hercynine. L-Histidine + 3 S-Adenosyl-L-methionine + H+ <=> Hercynine + 3 S-Adenosyl-L-homocysteine (R01169, EC 2.1.1.44). Catalysed by L-histidine Nalpha-methyltransferase: AT302_03360.
  trans,trans-Farnesyl diphosphate <=> di-trans,poly-cis-Undecaprenyl diphosphate. trans,trans-Farnesyl diphosphate + 8 Isopentenyl diphosphate <=> di-trans,poly-cis-Undecaprenyl diphosphate + 8 Diphosphate (R06447, EC 2.5.1.31). Catalysed by undecaprenyl diphosphate synthase: AT302_22300.
  trans,trans-Farnesyl diphosphate <=> all-trans-Octaprenyl diphosphate. trans,trans-Farnesyl diphosphate + 5 Isopentenyl diphosphate <=> all-trans-Octaprenyl diphosphate + 5 Diphosphate (R09248, EC 2.5.1.90). Catalysed by octaprenyl-diphosphate synthase: AT302_05150.
  S-Farnesyl protein <=> Protein C-terminal S-farnesyl-L-cysteine. S-Farnesyl protein + H2O <=> Protein C-terminal S-farnesyl-L-cysteine + Peptide (R09845, EC 3.4.24.84). Catalysed by STE24 endopeptidase: AT302_25290.
  Acyl-carrier protein + Malonyl-CoA <=> Malonyl-[acyl-carrier protein]. Malonyl-CoA + Acyl-carrier protein <=> CoA + Malonyl-[acyl-carrier protein] (R01626, EC 2.3.1.39). Catalysed by [acyl-carrier-protein] S-malonyltransferase: AT302_03695.
  Acetyl-CoA <=> Malonyl-CoA. ATP + Acetyl-CoA + HCO3- <=> ADP + Orthophosphate + Malonyl-CoA (R00742, EC 6.4.1.2). Catalysed by acetyl-CoA carboxylase, biotin carboxylase subunit: AT302_05030; acetyl-CoA carboxylase carboxyl transferase subunit alpha: AT302_24200; acetyl-CoA carboxylase carboxyl transferase subunit beta: AT302_24350; acetyl-CoA carboxylase biotin carboxyl carrier protein: AT302_05025.
  Acetaldehyde <=> Acetate. Acetaldehyde + NAD+ + H2O <=> Acetate + NADH + H+ (R00710, EC 1.2.1.3). Catalysed by aldehyde dehydrogenase (NAD+): AT302_00475, AT302_01220, AT302_14985, AT302_21935.
  Acetate <=> Acetyl-CoA. ATP + Acetate + CoA <=> AMP + Diphosphate + Acetyl-CoA (R00235, EC 6.2.1.1). Catalysed by acetyl-CoA synthetase: AT302_13210, AT302_16795, AT302_17500, AT302_26415.
  Propanoyl-CoA + Acetyl-CoA <=> 2-Methylacetoacetyl-CoA. Propanoyl-CoA + Acetyl-CoA <=> CoA + 2-Methylacetoacetyl-CoA (R00927, EC 2.3.1.16). Catalysed by acetyl-CoA acyltransferase: AT302_12725.
  cis-beta-D-Glucosyl-2-hydroxycinnamate <=> cis-2-Hydroxycinnamate. cis-beta-D-Glucosyl-2-hydroxycinnamate + H2O <=> cis-2-Hydroxycinnamate + D-Glucose (R04998, EC 3.2.1.21). Catalysed by beta-glucosidase: AT302_12200.
  Acetaldehyde <=> Acetate. Acetaldehyde + NADP+ + H2O <=> Acetate + NADPH + H+ (R00711, EC 1.2.1.-). Catalysed by aldehyde dehydrogenase: AT302_05865.
  Malonyl-CoA <=> Dodecanoyl-[acyl-carrier protein]. Malonyl-CoA + Acetyl-CoA <=> Dodecanoyl-[acyl-carrier protein] (R11671). Catalysed by 3-oxoacyl-[acyl-carrier protein] reductase: fabG (AT302_00480), AT302_02195, AT302_02785, fabG (AT302_03690), AT302_11710, AT302_14650, AT302_16295, AT302_17075, AT302_18250, AT302_23040; [acyl-carrier-protein] S-malonyltransferase: AT302_03695.
  4-Hydroxybenzoyl-CoA <=> 4-Hydroxybenzoate. 4-Hydroxybenzoyl-CoA + H2O <=> 4-Hydroxybenzoate + CoA (R01301, EC 3.1.2.23). Catalysed by 4-hydroxybenzoyl-CoA thioesterase: AT302_15615, AT302_16705.
  L-Aspartate <=> Oxaloacetate. L-Aspartate + 2-Oxoglutarate <=> Oxaloacetate + L-Glutamate (R00355, EC 2.6.1.1). Catalysed by aspartate aminotransferase: AT302_16630.
  Pyruvate <=> Phosphoenolpyruvate. ATP + Pyruvate + H2O <=> AMP + Phosphoenolpyruvate + Orthophosphate (R00199, EC 2.7.9.2). Catalysed by pyruvate, water dikinase: AT302_22235.
  Pyruvate <=> Phosphoenolpyruvate. ATP + Pyruvate <=> ADP + Phosphoenolpyruvate (R00200, EC 2.7.1.40). Catalysed by pyruvate kinase: AT302_14010.
  Pyruvate <=> Acetyl-CoA. Pyruvate + CoA + NAD+ <=> Acetyl-CoA + CO2 + NADH + H+ (R00209, EC 1.2.1.104). Catalysed by pyruvate dehydrogenase E1 component: AT302_08395, AT302_23890; dihydrolipoyl dehydrogenase: AT302_17570, AT302_23875; pyruvate dehydrogenase E2 component (dihydrolipoyllysine-residue acetyltransferase): AT302_23885.
  Oxaloacetate <=> Phosphoenolpyruvate. GTP + Oxaloacetate <=> GDP + Phosphoenolpyruvate + CO2 (R00431, EC 4.1.1.32). Catalysed by phosphoenolpyruvate carboxykinase (GTP): AT302_08840.
  Oxaloacetate <=> Phosphoenolpyruvate. ITP + Oxaloacetate <=> IDP + Phosphoenolpyruvate + CO2 (R00726, EC 4.1.1.32). Catalysed by phosphoenolpyruvate carboxykinase (GTP): AT302_08840.
  4-Coumarate <=> 4-Hydroxystyrene. 4-Coumarate <=> 4-Hydroxystyrene + CO2 (R02952, EC 4.1.1.102). Catalysed by flavin prenyltransferase: AT302_05600.
  Feruloyl-CoA <=> 4-Hydroxy-3-methoxyphenyl-beta-hydroxypropanoyl-CoA. Feruloyl-CoA + H2O <=> 4-Hydroxy-3-methoxyphenyl-beta-hydroxypropanoyl-CoA (R05772, EC 4.1.2.61). Catalysed by feruloyl-CoA hydratase/lyase: AT302_01620.
  4-Hydroxy-3-methoxyphenyl-beta-hydroxypropanoyl-CoA <=> 4-Hydroxy-3-methoxy-benzaldehyde. 4-Hydroxy-3-methoxyphenyl-beta-hydroxypropanoyl-CoA <=> 4-Hydroxy-3-methoxy-benzaldehyde + Acetyl-CoA (R05773, EC 4.1.2.61). Catalysed by feruloyl-CoA hydratase/lyase: AT302_01620.
  Dopamine <=> 3,4-Dihydroxyphenylacetaldehyde. Dopamine + H2O + Oxygen <=> 3,4-Dihydroxyphenylacetaldehyde + Ammonia + Hydrogen peroxide (R04300, EC 1.4.3.4). Catalysed by monoamine oxidase: AT302_05880.
  L-Tyrosine <=> 3-(4-Hydroxyphenyl)pyruvate. L-Tyrosine + 2-Oxoglutarate <=> 3-(4-Hydroxyphenyl)pyruvate + L-Glutamate (R00734, EC 2.6.1.1, 2.6.1.57, 2.6.1.9). Catalysed by aspartate aminotransferase: AT302_16630; histidinol-phosphate aminotransferase: AT302_06110, AT302_24320; aromatic-amino-acid transaminase: AT302_06560, AT302_12065, AT302_24980.
  Dimethylallyl diphosphate <=> tRNA containing 6-isopentenyladenosine. Dimethylallyl diphosphate + tRNA adenine <=> Diphosphate + tRNA containing 6-isopentenyladenosine (R01122, EC 2.5.1.75). Catalysed by tRNA dimethylallyltransferase: AT302_02990.
  Dimethylallyl diphosphate <=> 1-Hydroxy-2-methyl-2-butenyl 4-diphosphate. Dimethylallyl diphosphate + 2 Oxidized ferredoxin + H2O <=> 1-Hydroxy-2-methyl-2-butenyl 4-diphosphate + 2 Reduced ferredoxin + 2 H+ (R08210, EC 1.17.7.4). Catalysed by 4-hydroxy-3-methylbut-2-en-1-yl diphosphate reductase: AT302_02645, AT302_26675.
  Menaquinone <=> Menaquinol. Menaquinone + H+ + NADH <=> Menaquinol + NAD+ (R02964, EC 1.6.5.2). Catalysed by NAD(P)H dehydrogenase (quinone): AT302_04200; NAD(P)H dehydrogenase (quinone): AT302_02365, AT302_14585, AT302_17135, AT302_19925, AT302_22500.
  Phenazine-1-carboxylate <=> 1-Hydroxyphenazine. Phenazine-1-carboxylate + NADH + Oxygen + H+ <=> 1-Hydroxyphenazine + NAD+ + CO2 + H2O (R11578, EC 1.14.13.218). Catalysed by 5-methylphenazine-1-carboxylate 1-monooxygenase: AT302_01670.
  Phylloquinol <=> Phylloquinone. Phylloquinone + NADH + H+ <=> Phylloquinol + NAD+ (R03816, EC 1.6.5.2). Catalysed by NAD(P)H dehydrogenase (quinone): AT302_04200; NAD(P)H dehydrogenase (quinone): AT302_02365, AT302_14585, AT302_17135, AT302_19925, AT302_22500.
  L-Valine <=> 3-Methyl-2-oxobutanoic acid. L-Valine + Pyruvate <=> 3-Methyl-2-oxobutanoic acid + L-Alanine (R01215, EC 2.6.1.66). Catalysed by alanine-synthesizing transaminase: AT302_22610.
  2-Oxoglutarate <=> Succinyl-CoA. 2-Oxoglutarate + CoA + NAD+ <=> Succinyl-CoA + CO2 + NADH + H+ (R08549, EC 1.2.1.105). Catalysed by 2-oxoglutarate dehydrogenase E1 component: AT302_17560; dihydrolipoyl dehydrogenase: AT302_17570, AT302_23875; 2-oxoglutarate dehydrogenase E2 component (dihydrolipoamide succinyltransferase): AT302_17565.
  L-Glutamate <=> 2-Oxoglutarate. 2 L-Glutamate + NADP+ <=> L-Glutamine + 2-Oxoglutarate + NADPH + H+ (R00114, EC 1.4.1.13). Catalysed by glutamate synthase (NADPH) large chain: AT302_06240; glutamate synthase (NADPH) small chain: gltD (AT302_06235).
  L-Glutamate <=> L-Glutamyl 5-phosphate. ATP + L-Glutamate <=> ADP + L-Glutamyl 5-phosphate (R00239, EC 2.7.2.11). Catalysed by glutamate 5-kinase: AT302_05130.
  L-Glutamate <=> N-Acetyl-L-glutamate. Acetyl-CoA + L-Glutamate <=> CoA + N-Acetyl-L-glutamate (R00259, EC 2.3.1.1). Catalysed by glutamate N-acetyltransferase / amino-acid N-acetyltransferase: AT302_05210; amino-acid N-acetyltransferase: AT302_22920.
  N-Acetyl-L-glutamate <=> N-Acetyl-L-glutamate 5-phosphate. ATP + N-Acetyl-L-glutamate <=> ADP + N-Acetyl-L-glutamate 5-phosphate (R02649, EC 2.7.2.8). Catalysed by acetylglutamate kinase: AT302_09205.
  Uroporphyrinogen I <=> Coproporphyrinogen I. Uroporphyrinogen I <=> Coproporphyrinogen I + 4 CO2 (R04972, EC 4.1.1.37). Catalysed by uroporphyrinogen decarboxylase: AT302_07250.
  Heme <=> Heme O. Heme + H2O + trans,trans-Farnesyl diphosphate <=> Heme O + Diphosphate (R07411, EC 2.5.1.141). Catalysed by heme o synthase: AT302_10910.
  Heme O <=> Heme A. Heme O + H2O + 2 Acceptor <=> Heme A + 2 Reduced acceptor (R07412, EC 1.17.99.9). Catalysed by heme a synthase: AT302_10905.
  3-Phospho-D-glycerate <=> 3-Phospho-D-glyceroyl phosphate. ATP + 3-Phospho-D-glycerate <=> ADP + 3-Phospho-D-glyceroyl phosphate (R01512, EC 2.7.2.3). Catalysed by phosphoglycerate kinase: AT302_14005.
  3-Phospho-D-glycerate <=> 3-Phosphonooxypyruvate. 3-Phospho-D-glycerate + NAD+ <=> 3-Phosphonooxypyruvate + NADH + H+ (R01513, EC 1.1.1.95). Catalysed by D-3-phosphoglycerate dehydrogenase / 2-oxoglutarate reductase: AT302_08835.
  L-Serine <=> Pyruvate. L-Serine <=> Pyruvate + Ammonia (R00220, EC 4.3.1.17, 4.3.1.19). Catalysed by L-serine dehydratase: AT302_07295; threonine dehydratase: AT302_12605, AT302_17835.
  L-Serine <=> O-Phospho-L-serine. O-Phospho-L-serine + H2O <=> L-Serine + Orthophosphate (R00582, EC 3.1.3.3). Catalysed by phosphoserine phosphatase: AT302_17805.
  O-Phospho-L-serine <=> 3-Phosphonooxypyruvate. O-Phospho-L-serine + 2-Oxoglutarate <=> 3-Phosphonooxypyruvate + L-Glutamate (R04173, EC 2.6.1.52). Catalysed by phosphoserine aminotransferase: AT302_00810.
  L-Cystathionine <=> L-Homocysteine. L-Cystathionine + H2O <=> L-Homocysteine + Ammonia + Pyruvate (R01286, EC 4.4.1.13). Catalysed by cysteine-S-conjugate beta-lyase: AT302_08375, AT302_17780.
  L-Homocysteine <=> L-Methionine. 5-Methyltetrahydrofolate + L-Homocysteine <=> Tetrahydrofolate + L-Methionine (R00946, EC 2.1.1.13). Catalysed by 5-methyltetrahydrofolate--homocysteine methyltransferase: AT302_10340, AT302_10345.
  2-(2'-Methylthio)ethylmalic acid <=> 3-(2'-Methylthio)ethylmalic acid (R08620, EC 4.2.1.170). Catalysed by 3-isopropylmalate/(R)-2-methylmalate dehydratase large subunit: AT302_15170, AT302_15895, AT302_16615, AT302_24405, AT302_25205, AT302_25760.
  2-Oxo-5-methylthiopentanoic acid <=> Homomethionine. 2-Oxo-5-methylthiopentanoic acid + L-Amino acid <=> Homomethionine + 2-Oxo acid (R08622, EC 2.6.1.-). Catalysed by branched-chain amino acid aminotransferase: AT302_11525.
  L-Homocysteine <=> L-Methionine. 5-Methyltetrahydropteroyltri-L-glutamate + L-Homocysteine <=> Tetrahydropteroyltri-L-glutamate + L-Methionine (R04405, EC 2.1.1.14). Catalysed by 5-methyltetrahydropteroyltriglutamate--homocysteine methyltransferase: AT302_12520, AT302_15190, AT302_21145.
  D-Glycerate <=> 2-Phospho-D-glycerate. D-Glycerate + ATP <=> 2-Phospho-D-glycerate + ADP (R08572, EC 2.7.1.165). Catalysed by glycerate 2-kinase: AT302_16375.
  2-Phospho-D-glycerate <=> Phosphoenolpyruvate. 2-Phospho-D-glycerate <=> Phosphoenolpyruvate + H2O (R00658, EC 4.2.1.11). Catalysed by enolase 1/2/3: AT302_24805.
  2-Phospho-D-glycerate <=> 3-Phospho-D-glycerate (R01518, EC 5.4.2.11). Catalysed by 2,3-bisphosphoglycerate-dependent phosphoglycerate mutase: gpmA (AT302_10765); 2,3-bisphosphoglycerate-dependent phosphoglycerate mutase: AT302_12840.
  Ammonia <=> L-Glutamine. L-Glutamine + H2O <=> L-Glutamate + Ammonia (R00256, EC 6.3.5.5). Catalysed by carbamoyl-phosphate synthase large subunit: AT302_15665; carbamoyl-phosphate synthase small subunit: AT302_15655.
  L-Proline <=> (S)-1-Pyrroline-5-carboxylate. L-Proline + NAD+ <=> (S)-1-Pyrroline-5-carboxylate + NADH + H+ (R01248, EC 1.5.1.2). Catalysed by pyrroline-5-carboxylate reductase: AT302_03245.
  L-Proline <=> (S)-1-Pyrroline-5-carboxylate. L-Proline + NADP+ <=> (S)-1-Pyrroline-5-carboxylate + NADPH + H+ (R01251, EC 1.5.1.2). Catalysed by pyrroline-5-carboxylate reductase: AT302_03245.
  L-Proline <=> (S)-1-Pyrroline-5-carboxylate. L-Proline + Quinone <=> (S)-1-Pyrroline-5-carboxylate + Hydroquinone (R01253, EC 1.5.5.2). Catalysed by RHH-type transcriptional regulator, proline utilization regulon repressor / proline dehydrogenase / delta 1-pyrroline-5-carboxylate dehydrogenase: putA (AT302_07275).
  ATP + Glycerol <=> ADP + sn-Glycerol 3-phosphate (R00847, EC 2.7.1.30). Catalysed by glycerol kinase: AT302_16395.
  Links 1-Acylglycerol and Glycerol. 1-Acylglycerol + H2O <=> Glycerol + Fatty acid (R01351, EC 3.1.1.23). Catalysed by acylglycerol lipase: AT302_00715.
  Links D-Glyceraldehyde and D-Glycerate. D-Glyceraldehyde + NAD+ + H2O <=> D-Glycerate + NADH + H+ (R01752, EC 1.2.1.3). Catalysed by aldehyde dehydrogenase (NAD+): AT302_00475, AT302_01220, AT302_14985, AT302_21935.
  CDP-diacylglycerol <=> Phosphatidylserine. CDP-diacylglycerol + L-Serine <=> CMP + Phosphatidylserine (R01800, EC 2.7.8.8). Catalysed by CDP-diacylglycerol---serine O-phosphatidyltransferase: AT302_17010.
  Phosphatidylserine <=> Phosphatidylethanolamine. Phosphatidylserine <=> Phosphatidylethanolamine + CO2 (R02055, EC 4.1.1.65). Catalysed by phosphatidylserine decarboxylase: AT302_17005.
  Phosphatidate <=> CDP-diacylglycerol. CTP + Phosphatidate <=> Diphosphate + CDP-diacylglycerol (R01799, EC 2.7.7.41). Catalysed by phosphatidate cytidylyltransferase: AT302_22295.
  Phosphatidate <=> 1-Acyl-sn-glycerol 3-phosphate. Phosphatidate + CoA <=> 1-Acyl-sn-glycerol 3-phosphate + Acyl-CoA (R02241, EC 2.3.1.51). Catalysed by 1-acyl-sn-glycerol-3-phosphate acyltransferase: AT302_04465, AT302_04750.
  1,2-Diacyl-sn-glycerol <=> Phosphatidate. ATP + 1,2-Diacyl-sn-glycerol <=> ADP + Phosphatidate (R02240, EC 2.7.1.107). Catalysed by diacylglycerol kinase (ATP): AT302_16950.
